1112856.4 (emmamglass/PATHGENN): Fatty acid elongation
Organism: Mycoplasmoides pneumoniae 309
9 reactions and 1 gene.
The model file names no subsystems; reactions are grouped by the subsystem or pathway that their identifiers have in BiGG, VMH, KEGG or MetaCyc, so a group may be only a fragment of its pathway.
The model names genes by KEGG entries, such as dex:HWD60_13890. These are probably homologs, not this organism's own genes.

1. Enoyl-Coa Hydratase (C8:0), EC 4.2.1.17, 4.2.1.74
   (S)-Hydroxyoctanoyl-CoA <-> (2E)-Octenoyl-CoA + H2O  (cytosol)
   Genes: dex:HWD60_13890

2. Enoyl-Coa Hydratase (C6:0), EC 4.2.1.-, 4.2.1.17, 4.2.1.74
   (S)-Hydroxyhexanoyl-CoA <-> (2E)-Hexenoyl-CoA + H2O  (cytosol)
   Genes: dex:HWD60_13890

3. Enoyl-Coa Hydratase (C14:0), EC 4.2.1.17, 4.2.1.74
   (S)-3-Hydroxytetradecanoyl-CoA <-> (2E)-Tetradecenoyl-CoA + H2O  (cytosol)
   Genes: dex:HWD60_13890

4. Enoyl-Coa Hydratase (C12:0), EC 4.2.1.17, 4.2.1.74
   (S)-3-Hydroxydodecanoyl-CoA <-> (2E)-Dodecenoyl-CoA + H2O  (cytosol)
   Genes: dex:HWD60_13890

5. Enoyl-Coa Hydratase (C10:0), EC 4.2.1.17, 4.2.1.74
   (S)-Hydroxydecanoyl-CoA <-> (2E)-Decenoyl-CoA + H2O  (cytosol)
   Genes: dex:HWD60_13890

6. (3S)-3-Hydroxyacyl-CoA hydro-lyase, EC 4.2.1.-, 4.2.1.134, 4.2.1.17
   (S)-3-Hydroxyacyl-CoA <-> trans-2-Enoyl-CoA + H2O  (cytosol)
   Genes: dex:HWD60_13890

7. Enoyl-Coa Hydratase (C16:0), EC 4.2.1.17, 4.2.1.74
   (S)-3-Hydroxyhexadecanoyl-CoA <-> (2E)-Hexadecenoyl-CoA + H2O  (cytosol)
   Genes: dex:HWD60_13890

8. (S)-3-Hydroxyhexadecanoyl-CoA:NAD+ oxidoreductase, EC 1.1.1.211, 1.1.1.35
   (S)-3-Hydroxyhexadecanoyl-CoA + NAD -> NADH + H+ + 3-Oxopalmitoyl-CoA  (cytosol)

9. 3-ketoacyl-CoA thiolase, EC 2.3.1.155, 2.3.1.16
   3-Oxopalmitoyl-CoA + CoA -> Acetyl-CoA + Myristoyl-CoA  (cytosol)